Purine and Pyrimidine Biosynthesis in an organism or community that the file does not name
Subsystem of bin_101 (hariszaf/microbetag), a genome-scale metabolic model of an organism or community that the file does not name. It holds 22 reactions and 16 genes.
The model file names no subsystems; reactions are grouped by the subsystem or pathway that their identifiers have in BiGG, VMH, KEGG or MetaCyc, so a group may be only a fragment of its pathway.

1. Adenylosuccinate synthase, EC 6.3.4.4
   L-Aspartate + GTP + IMP -> N6-(1,2-Dicarboxyethyl)-AMP + GDP + 2 H+ + Phosphate  (cytosol)
   Genes: bin_101_peg_1314

2. Adenylsuccinate lyase, EC 4.3.2.2
   N6-(1,2-Dicarboxyethyl)-AMP <-> AMP + Fumarate  (cytosol)
   Genes: bin_101_peg_1317

3. Adenylosuccinate lyase, EC 4.3.2.2
   (S)-2-[5-Amino-1-(5-phospho-D-ribosyl)imidazole-4-carboxamido]succinate <-> 5-Amino-1-(5-Phospho-D-ribosyl)imidazole-4-carboxamide + Fumarate  (cytosol)
   Genes: bin_101_peg_1317

4. Phosphoribosylaminoimidazolecarboxamide formyltransferase, EC 2.1.2.3
   10-Formyltetrahydrofolate + 5-Amino-1-(5-Phospho-D-ribosyl)imidazole-4-carboxamide <-> 5-Formamido-1-(5-phospho-D-ribosyl)imidazole-4-carboxamide + 5,6,7,8-Tetrahydrofolate  (cytosol)

5. IMP cyclohydrolase, EC 2.1.2.3, 3.5.4.10
   H2O + IMP <-> 5-Formamido-1-(5-phospho-D-ribosyl)imidazole-4-carboxamide  (cytosol)

6. Phosphoribosylglycinamide formyltransferase, EC 2.1.2.2
   10-Formyltetrahydrofolate + N1-(5-Phospho-D-ribosyl)glycinamide <-> N2-Formyl-N1-(5-phospho-D-ribosyl)glycinamide + H+ + 5,6,7,8-Tetrahydrofolate  (cytosol)
   Genes: bin_101_peg_940

7. Phosphoribosylformylglycinamidine synthase, EC 6.3.5.3
   ATP + N2-Formyl-N1-(5-phospho-D-ribosyl)glycinamide + L-Glutamine + H2O -> ADP + 2-(Formamido)-N1-(5-phospho-D-ribosyl)acetamidine + L-Glutamate + 2 H+ + Phosphate  (cytosol)
   Genes: bin_101_peg_937 and bin_101_peg_938

8. Phosphoribosylaminoimidazole synthase, EC 6.3.3.1
   ATP + 2-(Formamido)-N1-(5-phospho-D-ribosyl)acetamidine -> ADP + 5-amino-1-(5-phospho-D-ribosyl)imidazole + H+ + Phosphate  (cytosol)
   Genes: bin_101_peg_936 or bin_101_peg_940

9. Phosphoribosylaminoimidazole carboxylase, EC 6.3.4.18
   5-amino-1-(5-phospho-D-ribosyl)imidazole + ATP + Bicarbonate -> 5-phosphoribosyl-5-carboxyaminoimidazole + ADP + H+ + Phosphate  (cytosol)
   Genes: bin_101_peg_1628

10. Phosphoribosylaminoimidazole carboxylase (mutase rxn), EC 5.4.99.18
   5-amino-1-(5-phospho-D-ribosyl)imidazole-4-carboxylate <-> 5-phosphoribosyl-5-carboxyaminoimidazole  (cytosol)
   Genes: bin_101_peg_1628

11. Aspartate carbamoyltransferase, EC 2.1.3.2
   L-Aspartate + Carbamoyl phosphate -> N-Carbamoyl-L-aspartate + H+ + Phosphate  (cytosol)
   Genes: bin_101_peg_1673

12. Dihydroorotase, EC 3.5.2.3
   (S)-Dihydroorotate + H2O <-> N-Carbamoyl-L-aspartate + H+  (cytosol)
   Genes: bin_101_peg_1673

13. CTP synthase (glutamine), EC 6.3.4.2
   ATP + L-Glutamine + H2O + UTP -> ADP + CTP + L-Glutamate + 2 H+ + Phosphate  (cytosol)
   Genes: bin_101_peg_426

14. Dihydroorotic acid (menaquinone-8)
   (S)-Dihydroorotate + Menaquinone 8 -> Menaquinol 8 + Orotate  (cytosol)
   Genes: bin_101_peg_867

15. Orotate phosphoribosyltransferase, EC 2.4.2.10
   Orotidine 5'-phosphate + Diphosphate <-> Orotate + 5-Phospho-alpha-D-ribose 1-diphosphate  (cytosol)
   Genes: bin_101_peg_1668

16. Glutamine phosphoribosyldiphosphate amidotransferase, EC 2.4.2.14
   L-Glutamine + H2O + 5-Phospho-alpha-D-ribose 1-diphosphate -> L-Glutamate + Diphosphate + 5-Phospho-beta-D-ribosylamine  (cytosol)
   Genes: bin_101_peg_939

17. Phosphoribosylglycinamide synthase, EC 6.3.4.13
   ATP + Glycine + 5-Phospho-beta-D-ribosylamine <-> ADP + N1-(5-Phospho-D-ribosyl)glycinamide + H+ + Phosphate  (cytosol)
   Genes: bin_101_peg_940

18. GMP synthase, EC 6.3.5.2
   ATP + Ammonium + Xanthosine 5'-phosphate -> AMP + GMP + 2 H+ + Diphosphate  (cytosol)
   Genes: bin_101_peg_574

19. GMP synthase, EC 6.3.5.2
   ATP + L-Glutamine + H2O + Xanthosine 5'-phosphate -> AMP + L-Glutamate + GMP + 2 H+ + Diphosphate  (cytosol)
   Genes: bin_101_peg_574

20. Orotidine-5'-phosphate decarboxylase, EC 4.1.1.23
   H+ + Orotidine 5'-phosphate -> CO2 + UMP  (cytosol)
   Genes: bin_101_peg_868

21. Phosphoribosylaminoimidazolesuccinocarboxamide synthase, EC 6.3.2.6
   5-amino-1-(5-phospho-D-ribosyl)imidazole-4-carboxylate + L-Aspartate + ATP -> (S)-2-[5-Amino-1-(5-phospho-D-ribosyl)imidazole-4-carboxamido]succinate + ADP + H+ + Phosphate  (cytosol)
   Genes: bin_101_peg_577

22. YUMP synthetase
   Alpha-D-Ribose 5-phosphate + Uracil <-> H2O + Pseudouridine 5 phosphate  (cytosol)
   Genes: bin_101_peg_262

Genes: bin_101_peg_1317, bin_101_peg_1314, bin_101_peg_1628, bin_101_peg_1673, bin_101_peg_426, bin_101_peg_867, bin_101_peg_940, bin_101_peg_939, bin_101_peg_574, bin_101_peg_868, bin_101_peg_1668, bin_101_peg_936, bin_101_peg_577, bin_101_peg_937, bin_101_peg_938, bin_101_peg_262